Methane metabolism - Escherichia coli O26:H11 11368 (EHEC)
KEGG pathway eoj00680
Organism: Escherichia coli O26:H11 11368 (EHEC) (Prokaryotes > Bacteria > Enterobacteria > Escherichia)
The steps and any description are KEGG's general ones. This genome's genes are matched to them by orthology.
Class: Metabolism > Energy metabolism

Methane is metabolized principally by methanotrophs and methanogens in the global carbon cycle. Methanotrophs consume methane as the only source of carbon, while methanogens produce methane as a metabolic byproduct. Methylotrophs, which are microorganisms that can obtain energy for growth by oxidizing one-carbon compounds, such as methanol and methane, are situated between methanotrophs and methanogens. Methanogens can obtain energy for growth by converting a limited number of substrates to methane under anaerobic conditions. Three types of methanogenic pathways are known: CO2 to methane, methanol to methane, and acetate to methane. Methanogens use 2-mercaptoethanesulfonate (CoM; coenzyme M) as the terminal methyl carrier in methanogenesis and have four enzymes for CoM biosynthesis. Coenzyme B-Coenzyme M heterodisulfide reductase (Hdr), requiring for the final reaction steps of methanogenic pathway, is divided into two types: cytoplasmic HdrABC in most methanogens and membrane-bound HdrED in Methanosarcina species. In methanotrophs and methyltrophs methane is oxidized to form formaldehyde, which is at the diverging point for further oxidation to CO2 for energy source and assimilation for biosynthesis. There are three pathways that convert formaldehyde to C2 or C3 compounds: serine pathway, ribulose monophosphate pathway, and xylulose monophosphate pathway. The first two pathways are found in prokaryotes and the third is found in yeast. As a special case of methylotrophs, various amines can be used as carbon sources in trimethylamine metabolism.

## Serine biosynthesis, glycerate-3P => serine (module M00020, complete in this genome)
1. 3-Phospho-D-glycerate => 3-Phosphonooxypyruvate. 3-Phospho-D-glycerate + NAD+ <=> 3-Phosphonooxypyruvate + NADH + H+ (R01513, EC 1.1.1.95). Catalysed by D-3-phosphoglycerate dehydrogenase / 2-oxoglutarate reductase: ECO26_3884, serA (ECO26_4001).
2. 3-Phosphonooxypyruvate => O-Phospho-L-serine. O-Phospho-L-serine + 2-Oxoglutarate <=> 3-Phosphonooxypyruvate + L-Glutamate (R04173, EC 2.6.1.52). Catalysed by phosphoserine aminotransferase: serC (ECO26_1033).
3. O-Phospho-L-serine => L-Serine. O-Phospho-L-serine + H2O <=> L-Serine + Orthophosphate (R00582, EC 3.1.3.3). Catalysed by phosphoserine phosphatase: serB (ECO26_5594).

## Formaldehyde assimilation, xylulose monophosphate pathway (module M00344, partly present)
1. Formaldehyde => Glycerone. Reaction R01440. No gene is listed for this step.
2. Glycerone => Glycerone phosphate. Reaction R01011. No gene is listed for this step.
3. Glycerone phosphate <=> D-Fructose 1,6-bisphosphate. D-Fructose 1,6-bisphosphate <=> Glycerone phosphate + D-Glyceraldehyde 3-phosphate (R01068, EC 4.1.2.13). Catalysed by fructose-bisphosphate aldolase, class II: fbaA (ECO26_4012); fructose-bisphosphate aldolase, class I: fbaB (ECO26_3006).
4. D-Fructose 1,6-bisphosphate => D-Fructose 6-phosphate. D-Fructose 1,6-bisphosphate + H2O <=> D-Fructose 6-phosphate + Orthophosphate (R00762, EC 3.1.3.11). Catalysed by fructose-1,6-bisphosphatase II: yggF (ECO26_4022), glpX (ECO26_4660); fructose-1,6-bisphosphatase I: fbp (ECO26_5399).

## Further reactions
  Glycine => L-Serine. 5,10-Methylenetetrahydrofolate + Glycine + H2O <=> Tetrahydrofolate + L-Serine (R00945, EC 2.1.2.1). Catalysed by glycine hydroxymethyltransferase: glyA (ECO26_3598).
  2-Phospho-D-glycerate <=> Phosphoenolpyruvate. 2-Phospho-D-glycerate <=> Phosphoenolpyruvate + H2O (R00658, EC 4.2.1.11). Catalysed by enolase 1/2/3: eno (ECO26_3849).
  Phosphoenolpyruvate => Oxaloacetate. Orthophosphate + Oxaloacetate <=> H2O + Phosphoenolpyruvate + CO2 (R00345, EC 4.1.1.31). Catalysed by phosphoenolpyruvate carboxylase: ppc (ECO26_5073).
  Oxaloacetate => (S)-Malate. (S)-Malate + NAD+ <=> Oxaloacetate + NADH + H+ (R00342, EC 1.1.1.37). Catalysed by malate dehydrogenase: mdh (ECO26_4335).
  Acetate <=> Acetyl phosphate. ATP + Acetate <=> ADP + Acetyl phosphate (R00315, EC 2.7.2.1). Catalysed by acetate kinase: ackA (ECO26_3284).
  Acetyl phosphate <=> Acetyl-CoA. Acetyl-CoA + Orthophosphate <=> CoA + Acetyl phosphate (R00230, EC 2.3.1.8). Catalysed by phosphate acetyltransferase: pta (ECO26_3285).
  Acetate <=> Acetyl-CoA. ATP + Acetate + CoA <=> AMP + Diphosphate + Acetyl-CoA (R00235, EC 6.2.1.1). Catalysed by acetyl-CoA synthetase: acs (ECO26_5187).
  (2R)-3-Sulfolactate => 3-Sulfopyruvate. (2R)-3-Sulfolactate + NAD+ <=> 3-Sulfopyruvate + NADH + H+ (R07136, EC 1.1.1.37). Catalysed by malate dehydrogenase: mdh.
  D-Fructose 6-phosphate => D-Fructose 1,6-bisphosphate. ATP + D-Fructose 6-phosphate <=> ADP + D-Fructose 1,6-bisphosphate (R00756, EC 2.7.1.11). Catalysed by 6-phosphofructokinase 1: pfkA (ECO26_4669); 6-phosphofructokinase 2: pfkB (ECO26_2496).
  L-Serine => 5,10-Methylenetetrahydromethanopterin. L-Serine + 5,6,7,8-Tetrahydromethanopterin <=> 5,10-Methylenetetrahydromethanopterin + Glycine + H2O (R09099, EC 2.1.2.1). Catalysed by glycine hydroxymethyltransferase: glyA.
  2-Phospho-D-glycerate <=> 3-Phospho-D-glycerate (R01518, EC 5.4.2.11, 5.4.2.12). Catalysed by 2,3-bisphosphoglycerate-dependent phosphoglycerate mutase: gpmA (ECO26_0809); 2,3-bisphosphoglycerate-independent phosphoglycerate mutase: gpmI (ECO26_4985); 2,3-bisphosphoglycerate-dependent phosphoglycerate mutase: ytjC (ECO26_5601).
  Formate => CO2. Formate + NAD+ <=> H+ + CO2 + NADH (R00519, EC 1.17.1.9). Catalysed by formate dehydrogenase major subunit: fdoG (ECO26_4692); formate dehydrogenase iron-sulfur subunit: fdoH (ECO26_4693); formate dehydrogenase subunit gamma: fdoI (ECO26_4694).
  CO2 => Formate. CO2 + Hydrogen <=> Formate (R12754, EC 1.17.98.5). Catalysed by formate dehydrogenase (hydrogenase) / hydrogen-dependent carbon dioxide reductase: fdhF (ECO26_5197).
  Pyruvate => Phosphoenolpyruvate. ATP + Pyruvate + H2O <=> AMP + Phosphoenolpyruvate + Orthophosphate (R00199, EC 2.7.9.2). Catalysed by pyruvate, water dikinase: pps (ECO26_2431).
  S-(Hydroxymethyl)glutathione => S-Formylglutathione. S-(Hydroxymethyl)glutathione + NAD+ <=> S-Formylglutathione + NADH + H+ (R06983, EC 1.1.1.284). Catalysed by S-(hydroxymethyl)glutathione dehydrogenase / alcohol dehydrogenase: frmA (ECO26_0392).
  S-Formylglutathione => Formate. S-Formylglutathione + H2O <=> Formate + Glutathione (R00527, EC 3.1.2.12). Catalysed by S-formylglutathione hydrolase: frmB (ECO26_0391), yeiG (ECO26_3066).
  Trimethylamine N-oxide => Trimethylamine. Trimethylamine + 2 Ferricytochrome c + H2O <=> Trimethylamine N-oxide + 2 Ferrocytochrome c + 2 H+ (R02560, EC 1.7.2.3). Catalysed by trimethylamine-N-oxide reductase (cytochrome c): torA (ECO26_1552); trimethylamine-N-oxide reductase (cytochrome c): torZ (ECO26_2724).

## Other genes on the map
  torC (ECO26_1551): trimethylamine N-oxide reductase I, cytochrome c-type subunit [K03532]
  torD (ECO26_1553): chaperone [K03533]
  torY (ECO26_2725): TMAO reductase III (TorYZ), cytochrome c-type subunit TorY [K07821]

## Modules complete in this genome
  Serine biosynthesis, glycerate-3P => serine (M00020)
